mRNA surveillance pathway - Saccharolobus islandicus L.D.8.5
KEGG pathway sii03015
Organism: Saccharolobus islandicus L.D.8.5 (Prokaryotes > Archaea > Thermoproteota > Saccharolobus)
Genes are placed on KEGG's reference pathway by orthology. The organism may not use every step.
Only part of this genome's gene assignments is listed here.
Class: Genetic Information Processing > Translation

Genes
  LD85_0142: peptide chain release factor subunit 1 [K03265]
  LD85_2304: protein pelota [K06965]
